2026.10 (emmamglass/ProbioticsAndWomensHealth): Fatty acid biosynthesis
Organism: Thermoactinomyces vulgaris
43 reactions and 32 genes.
The model file names no subsystems; reactions are grouped by the subsystem or pathway that their identifiers have in BiGG, VMH, KEGG or MetaCyc, so a group may be only a fragment of its pathway.
Identifiers like tvu:AB849_006850 are KEGG genes, often of other species, which seem to stand in for this genome's matching genes.

1. (3R)-3-Hydroxypalmitoyl-[acyl-carrier-protein]:NADP+ oxidoreductase, EC 1.1.1.100, 2.3.1.85, 2.3.1.86
   R-3-hydroxypalmitoyl-acyl-carrierprotein- + NADP + 2 H+ <-> 3-oxohexadecanoyl-acp + NADPH  (cytosol)
   Genes: tvu:AB849_006850 or tvu:AB849_000370 or tvu:AB849_011560 or tvu:AB849_002260 or run:DR864_14675 or tvu:AB849_009885 or tvu:AB849_011510 or tvu:AB849_003130 or tvu:AB849_010520 or dwd:DSCW_59060 or dwd:DSCW_59070 or gli:GLN3_16225

2. 3-oxoacyl-[acyl-carrier-protein] synthase, EC 2.3.1.179, 2.3.1.180, 2.3.1.41
   Myristoyl-ACP + Malonyl-acyl-carrierprotein- <-> CO2 + 3-oxohexadecanoyl-acp + ACP  (cytosol)
   Genes: tvu:AB849_009895

3. 3-oxo-hexanoyl-[acyl-carrier protein] synthase, EC 2.3.1.179, 2.3.1.180, 2.3.1.41
   Butyryl-ACP + Malonyl-acyl-carrierprotein- <-> CO2 + 3-Oxohexanoyl-[acp] + ACP  (cytosol)
   Genes: tvu:AB849_009895

4. 3-Hydroxyhexanoyl-[Acyl-Carrier Protein] Reductase, EC 1.1.1.100, 2.3.1.85, 2.3.1.86
   D-3-Hydroxyhexanoyl-[acp] + NADP <-> 3-Oxohexanoyl-[acp] + NADPH  (cytosol)
   Genes: tvu:AB849_006850 or tvu:AB849_000370 or tvu:AB849_011560 or tvu:AB849_002260 or run:DR864_14675 or tvu:AB849_009885 or tvu:AB849_011510 or tvu:AB849_003130 or tvu:AB849_010520 or dwd:DSCW_59060 or dwd:DSCW_59070 or gli:GLN3_16225

5. 3-oxo-decanoyl-[acyl-carrier protein] synthase, EC 2.3.1.179, 2.3.1.180, 2.3.1.41
   Octanoyl-ACP + Malonyl-acyl-carrierprotein- <-> CO2 + 3-oxodecanoyl-acp + ACP  (cytosol)
   Genes: tvu:AB849_009895

6. (3R)-3-Hydroxydecanoyl-[acyl-carrier-protein]:NADP+ oxidoreductase, EC 1.1.1.100, 2.3.1.85, 2.3.1.86
   (R)-3-Hydroxydecanoyl-[acyl-carrier protein] + NADP <-> 3-oxodecanoyl-acp + NADPH + H+  (cytosol)
   Genes: tvu:AB849_006850 or tvu:AB849_000370 or tvu:AB849_011560 or tvu:AB849_002260 or run:DR864_14675 or tvu:AB849_009885 or tvu:AB849_011510 or tvu:AB849_003130 or tvu:AB849_010520 or dwd:DSCW_59060 or dwd:DSCW_59070 or gli:GLN3_16225

7. Beta-Ketoacyl-Acp Synthetase, EC 2.3.1.179, 2.3.1.180, 2.3.1.41
   Dodecanoyl-ACP + Malonyl-acyl-carrierprotein- <-> CO2 + 3-oxotetradecanoyl-acp + ACP  (cytosol)
   Genes: tvu:AB849_009895

8. 3-Oxo-Meristoyl-[Acyl-Carrier Protein] Reductase, EC 1.1.1.100, 2.3.1.85, 2.3.1.86
   NADP + HMA <-> 3-oxotetradecanoyl-acp + NADPH  (cytosol)
   Genes: tvu:AB849_006850 or tvu:AB849_000370 or tvu:AB849_011560 or tvu:AB849_002260 or run:DR864_14675 or tvu:AB849_009885 or tvu:AB849_011510 or tvu:AB849_003130 or tvu:AB849_010520 or dwd:DSCW_59060 or dwd:DSCW_59070 or gli:GLN3_16225

9. 3-oxo-octanoyl-[acyl-carrier protein] synthase, EC 2.3.1.179, 2.3.1.180, 2.3.1.41
   Hexanoyl-ACP + H+ + Malonyl-acyl-carrierprotein- <-> CO2 + 3-oxooctanoyl-acp + ACP  (cytosol)
   Genes: tvu:AB849_009895

10. (3R)-3-Hydroxyoctanoyl-[acyl-carrier-protein]:NADP+ oxidoreductase, EC 1.1.1.100, 2.3.1.85, 2.3.1.86
   (R)-3-Hydroxyoctanoyl-[acyl-carrier protein] + NADP <-> 3-oxooctanoyl-acp + NADPH + H+  (cytosol)
   Genes: tvu:AB849_006850 or tvu:AB849_000370 or tvu:AB849_011560 or tvu:AB849_002260 or run:DR864_14675 or tvu:AB849_009885 or tvu:AB849_011510 or tvu:AB849_003130 or tvu:AB849_010520 or dwd:DSCW_59060 or dwd:DSCW_59070 or gli:GLN3_16225

11. Acetoacetyl-[Acyl-Carrier Protein] Synthase, EC 2.3.1.179, 2.3.1.180, 2.3.1.41
   Acetyl-ACP + Malonyl-acyl-carrierprotein- <-> CO2 + Acetoacetyl-ACP + ACP  (cytosol)
   Genes: tvu:AB849_009895

12. (3R)-3-Hydroxybutanoyl-[acyl-carrier protein]:NADP+ oxidoreductase, EC 1.1.1.100, 2.3.1.85, 2.3.1.86
   (R)-3-Hydroxybutanoyl-[acyl-carrier protein] + NADP <-> Acetoacetyl-ACP + NADPH  (cytosol)
   Genes: tvu:AB849_006850 or tvu:AB849_000370 or tvu:AB849_011560 or tvu:AB849_002260 or run:DR864_14675 or tvu:AB849_009885 or tvu:AB849_011510 or tvu:AB849_003130 or tvu:AB849_010520 or dwd:DSCW_59060 or dwd:DSCW_59070 or gli:GLN3_16225

13. 3-oxo-dodecanoyl-[acyl-carrier protein] synthase, EC 2.3.1.179, 2.3.1.180, 2.3.1.41
   Decanoyl-ACP + Malonyl-acyl-carrierprotein- <-> CO2 + 3-oxododecanoyl-acp + ACP  (cytosol)
   Genes: tvu:AB849_009895

14. 3-Oxo-Dodecanoyl-[Acyl-Carrier Protein] Reductase, EC 1.1.1.100, 2.3.1.85, 2.3.1.86
   D-3-Hydroxydodecanoyl-[acp] + NADP <-> 3-oxododecanoyl-acp + NADPH  (cytosol)
   Genes: tvu:AB849_006850 or tvu:AB849_000370 or tvu:AB849_011560 or tvu:AB849_002260 or run:DR864_14675 or tvu:AB849_009885 or tvu:AB849_011510 or tvu:AB849_003130 or tvu:AB849_010520 or dwd:DSCW_59060 or dwd:DSCW_59070 or gli:GLN3_16225

15. 3-Oxoacyl-[Acyl-Carrier-Protein] Synthase Homolog, EC 2.3.1.-, 2.3.1.179, 2.3.1.41
   hexadecanoyl-acp + H+ + Malonyl-acyl-carrierprotein- <-> 3-Oxostearoyl-[acp] + CO2 + ACP  (cytosol)
   Genes: tvu:AB849_009895

16. Fatty-Acyl-Acp Hydrolase (N-C8:0), EC 3.1.2.-, 3.1.2.14
   H2O + Octanoyl-ACP <-> octanoate + H+ + ACP  (cytosol)
   Genes: kpul:GXN76_04320

17. Fatty-Acyl-Acp Hydrolase (N-C10:0), EC 3.1.2.-, 3.1.2.14
   H2O + Decanoyl-ACP <-> Decanoate + H+ + ACP  (cytosol)
   Genes: kpul:GXN76_04320

18. 3.1.2.21-RXN, EC 3.1.2.14
   H2O + Dodecanoyl-ACP <-> ddca + H+ + ACP  (cytosol)
   Genes: kpul:GXN76_04320

19. FabD, EC 2.3.1.39, 2.3.1.85, 2.3.1.86
   H+ + Malonyl-CoA + ACP <-> CoA + Malonyl-acyl-carrierprotein-  (cytosol)
   Genes: tvu:AB849_009880

20. acetyl-CoA:[acyl-carrier-protein] S-acetyltransferase, EC 2.3.1.179, 2.3.1.180, 2.3.1.38
   Acetyl-CoA + ACP <-> CoA + Acetyl-ACP  (cytosol)

21. Acyl-Coenzyme A Ligase, EC 6.2.1.3
   Palmitate + ATP + CoA -> PPi + AMP + H+ + Palmitoyl-CoA  (cytosol)
   Genes: tvu:AB849_000055 or tvu:AB849_000360 or bli:BL01325 or mel:Metbo_0278 or tvu:AB849_006105 or tvu:AB849_002750 or tvu:AB849_000800 or tvu:AB849_011565

22. ACCOACr, EC 6.4.1.2
   ATP + Acetyl-CoA + H2CO3 -> Malonyl-CoA + ADP + Phosphate + H+  (cytosol)
   Genes: tvu:AB849_001225 or tvu:AB849_009405 or tvu:AB849_001230 or tvu:AB849_012535 or tvu:AB849_009410 or tvu:AB849_012540

23. C-acyltransferase(decarboxylating, oxoacyl- and enoyl-reducing), EC 1.3.1.9, 2.3.1.86
   NAD + Myristoyl-ACP <-> (2E)-Tetradecenoyl-[acp] + NADH + 2 H+  (cytosol)
   Genes: tvu:AB849_009380 or tvu:AB849_011085

24. C-acyltransferase(decarboxylating, oxoacyl- and enoyl-reducing and, EC 1.3.1.10, 2.3.1.85
   NADP + Myristoyl-ACP <-> NADPH + 2 H+ + (2E)-Tetradecenoyl-[acp]  (cytosol)
   Genes: tvu:AB849_011085

25. Fatty-Acid Synthase, EC 2.3.1.85, 2.3.1.86, 4.2.1.59
   HMA <-> H2O + (2E)-Tetradecenoyl-[acp]  (cytosol)
   Genes: tvu:AB849_005510

26. Fatty-Acid Synthase, EC 2.3.1.85, 2.3.1.86, 4.2.1.58
   (R)-3-Hydroxyoctanoyl-[acyl-carrier protein] <-> H2O + (2E)-Octenoyl-[acp]  (cytosol)
   Genes: tvu:AB849_005510

27. Trans Oct-2-Enoyl-[Acp] Reductase, EC 1.3.1.9, 2.3.1.86
   NAD + Octanoyl-ACP <-> (2E)-Octenoyl-[acp] + NADH + H+  (cytosol)
   Genes: tvu:AB849_009380 or tvu:AB849_011085

28. Enoyl-[Acyl-Carrier-Protein] Reductase (Nadph) (N-C8:0), EC 1.3.1.10, 1.3.1.39, 2.3.1.85
   NADPH + H+ + (2E)-Octenoyl-[acp] <-> NADP + Octanoyl-ACP  (cytosol)
   Genes: tvu:AB849_011085

29. Fatty-Acid Synthase, EC 2.3.1.85, 2.3.1.86, 4.2.1.58
   D-3-Hydroxyhexanoyl-[acp] <-> H2O + (2E)-Hexenoyl-[acp]  (cytosol)
   Genes: tvu:AB849_005510

30. Trans Hex-2-Enoyl-[Acp]-Reductase, EC 1.3.1.9, 2.3.1.86
   NAD + Hexanoyl-ACP <-> (2E)-Hexenoyl-[acp] + NADH + H+  (cytosol)
   Genes: tvu:AB849_009380 or tvu:AB849_011085

31. Enoyl-[Acyl-Carrier-Protein] Reductase (Nadph) (N-C6:0), EC 1.3.1.10, 1.3.1.39, 2.3.1.85
   NADPH + H+ + (2E)-Hexenoyl-[acp] <-> NADP + Hexanoyl-ACP  (cytosol)
   Genes: tvu:AB849_011085

32. Fatty-Acid Synthase, EC 2.3.1.85, 2.3.1.86, 4.2.1.58
   (R)-3-Hydroxydecanoyl-[acyl-carrier protein] <-> H2O + H+ + (2E)-Decenoyl-[acp]  (cytosol)
   Genes: tvu:AB849_005510

33. 2enoyl-acp reductase (c10:0), EC 1.3.1.9, 2.3.1.86
   NAD + Decanoyl-ACP <-> (2E)-Decenoyl-[acp] + NADH + 2 H+  (cytosol)
   Genes: tvu:AB849_009380 or tvu:AB849_011085

34. Enoyl-[Acyl-Carrier-Protein] Reductase (Nadph) (N-C10:0), EC 1.3.1.10, 2.3.1.85
   NADPH + 2 H+ + (2E)-Decenoyl-[acp] <-> NADP + Decanoyl-ACP  (cytosol)
   Genes: tvu:AB849_011085

35. Crotonoyl-[Acyl-Carrier-Protein] Hydratase, EC 4.2.1.58
   (R)-3-Hydroxybutanoyl-[acyl-carrier protein] <-> H2O + But-2-enoyl-[acyl-carrier protein]  (cytosol)
   Genes: tvu:AB849_005510

36. 2enoyl-acp reductase (c4:0), EC 1.3.1.9, 2.3.1.86
   NAD + Butyryl-ACP <-> But-2-enoyl-[acyl-carrier protein] + NADH + 2 H+  (cytosol)
   Genes: tvu:AB849_009380 or tvu:AB849_011085

37. Enoyl-[Acyl-Carrier-Protein] Reductase (Nadph) (N-C4:0), EC 1.3.1.10
   NADPH + 2 H+ + But-2-enoyl-[acyl-carrier protein] <-> NADP + Butyryl-ACP  (cytosol)
   Genes: tvu:AB849_011085

38. Fatty-Acid Synthase, EC 2.3.1.85, 2.3.1.86, 4.2.1.58
   D-3-Hydroxydodecanoyl-[acp] <-> H2O + (2E)-Dodecenoyl-[acp]  (cytosol)
   Genes: tvu:AB849_005510

39. Trans Dodec-2-Enoyl-[Acp] Reductase, EC 1.3.1.9, 2.3.1.86
   NAD + Dodecanoyl-ACP <-> (2E)-Dodecenoyl-[acp] + NADH + 2 H+  (cytosol)
   Genes: tvu:AB849_009380 or tvu:AB849_011085

40. Enoyl-[Acyl-Carrier-Protein] Reductase (Nadph) (N-C12:0), EC 1.3.1.10, 1.3.1.39, 2.3.1.85
   NADPH + 2 H+ + (2E)-Dodecenoyl-[acp] <-> NADP + Dodecanoyl-ACP  (cytosol)
   Genes: tvu:AB849_011085

41. Fatty-Acid Synthase, EC 2.3.1.85, 2.3.1.86, 4.2.1.61
   2 H+ + R-3-hydroxypalmitoyl-acyl-carrierprotein- <-> H2O + (2E)-Hexadecenoyl-[acp]  (cytosol)
   Genes: tvu:AB849_005510

42. 2enoyl-acp reductase (c16:0), EC 1.3.1.9, 2.3.1.86
   NAD + hexadecanoyl-acp <-> (2E)-Hexadecenoyl-[acp] + NADH + H+  (cytosol)
   Genes: tvu:AB849_009380 or tvu:AB849_011085

43. Hexadecanoyl-[Acyl-Carrier Protein:Malonyl-Coa, EC 1.3.1.10, 2.3.1.85
   NADPH + H+ + (2E)-Hexadecenoyl-[acp] <-> NADP + hexadecanoyl-acp  (cytosol)
   Genes: tvu:AB849_011085